L-ornithine biosynthesis I in an organism or community that the file does not name
Subsystem of AOryzifermentans (Anna-cell/mimeco), a genome-scale metabolic model of an organism or community that the file does not name. It holds 6 reactions and 5 genes.

reaction | equation | compartment | EC | gene rule | PMID
N2-Acetyl-L-ornithine amidohydrolase | H2O + N-Acetylornithine <=> Acetate + Ornithine | cytosol | 3.5.1.16 | WP_089178837.1 | -
N-acetyl-L-citrulline amidohydrolase | H2O + N-Acetyl-L-citrulline <=> Acetate + Citrulline | cytosol | 3.5.1.16 | WP_089178837.1 | -
N2-Acetyl-L-ornithine:2-oxoglutarate aminotransferase | 2-Oxoglutarate + N-Acetylornithine <=> L-Glutamate + 2-Acetamido-5-oxopentanoate | cytosol | 2.6.1.11, 2.6.1.69 | WP_089178730.1 | -
Acetyl-CoA:L-glutamate N-acetyltransferase | L-Glutamate + Acetyl-CoA => H+ + CoA + N-Acetyl-L-glutamate | cytosol | 2.3.1.1 | WP_089179811.1 | -
ATP:N-acetyl-L-glutamate 5-phosphotransferase | ATP + N-Acetyl-L-glutamate <=> ADP + n-acetylglutamyl-phosphate | cytosol | 2.7.2.8 | WP_012812628.1 | -
N-acetyl-L-glutamate-5-semialdehyde:NADP+ 5-oxidoreductase (phosphrylating) | Phosphate + NADP + 2-Acetamido-5-oxopentanoate <=> H+ + NADPH + n-acetylglutamyl-phosphate | cytosol | 1.2.1.38 | WP_089178473.1 | -

Genes: WP_089179811.1, WP_089178837.1, WP_089178730.1, WP_012812628.1, WP_089178473.1